Glycerophospholipid metabolism in Escherichia coli DEC7C (part 1 of 2)
Subsystem of AGORA2 Escherichia coli DEC7C, a genome-scale metabolic model of Escherichia coli DEC7C, version 2.01. It holds 190 reactions and 70 genes.

- 1-Alkenyl-2-acylglycerol + CDPcholine <=> Choline plasmalogen + CMP + H+ in the cytosol. CDPcholine:1-alkenyl-2-acylglycerol cholinephosphotransferase, encoded by WP_001297350.1.
- 1-alkyl-sn-glycerol 3-phosphate(1-) + Acetyl-CoA + H+ <=> 2-Acetyl-1-alkyl-sn-glycero-3-phosphate + CoA in the cytosol. Acetyl-CoA:1-alkyl-sn-glycero-3-phosphate 2-O-acetyltransferase, encoded by ECDEC7C_RS14675 or WP_000989414.1.
- 14-methyl-hexa-decanoyl-ACP + CoA <=> acyl carrier protein + fa12coa,Anteiso-C17:0 CoA Anteisoheptadecanoyl-CoA in the cytosol. 14-methyl-hexa-decanoyl-ACP[acyl-carrier-protein] transferase (EC 2.3.1.180), encoded by ECDEC7C_RS18280. MetaNetX MNXR53361.
- 2-methylbutanoyl-CoA(4-) + acyl carrier protein <=> 2-methylbutanoyl-ACP,2-methylbutyryl-ACP + CoA in the cytosol. 2-methylbutanoyl-CoA[acyl-carrier-protein] transferase (EC 2.3.1.180), encoded by ECDEC7C_RS18280. MetaNetX MNXR53357.
- 12-methyl-tetra-decanoyl-ACP + CoA <=> acyl carrier protein + fa4coa,Anteiso-C15:0 CoA Anteisopentadecanoyl-CoA in the cytosol. 12-methyl-tetra-decanoyl-ACP[acyl-carrier-protein] transferase (EC 2.3.1.180), encoded by ECDEC7C_RS18280. MetaNetX MNXR53360.
- acyl carrier protein + isobutyryl-CoA(4-) <=> 2-methylpropionyl-ACP,isobutyryl-ACP + CoA in the cytosol. 2-methylpropionyl-CoA[acyl-carrier-protein] transferase (EC 2.3.1.180), encoded by ECDEC7C_RS18280. MetaNetX MNXR53359.
- 14-methyl-pentadecanoyl-ACP + CoA <=> acyl carrier protein + fa6coa,Iso-C16:0 CoA Isohexadecanoyl-CoA in the cytosol. 14-methyl-pentadecanoyl-ACP[acyl-carrier-protein] transferase (EC 2.3.1.180), encoded by ECDEC7C_RS18280. MetaNetX MNXR53365.
- 15-methyl-hexa-decanoyl-ACP + CoA <=> acyl carrier protein + fa11coa, Iso-C17:0 CoA Isoheptadecanoyl-CoA in the cytosol. 15-methyl-hexa-decanoyl-ACP[acyl-carrier-protein] transferase (EC 2.3.1.180), encoded by ECDEC7C_RS18280. MetaNetX MNXR53363.
- 13-methyl-tetra-decanoyl-ACP + CoA <=> acyl carrier protein + fa3coa,Iso-C15:0 CoA Isopentadecanoyl-CoA in the cytosol. 13-methyl-tetra-decanoyl-ACP[acyl-carrier-protein] transferase (EC 2.3.1.180), encoded by ECDEC7C_RS18280. MetaNetX MNXR53362.
- 12-methyl-tridecanoyl-ACP + CoA <=> acyl carrier protein + fa1coa,Iso-C14:0 CoA Isotetradecanoyl-CoA in the cytosol. 12-methyl-tridecanoyl-ACP[acyl-carrier-protein] transferase (EC 2.3.1.180), encoded by ECDEC7C_RS18280. MetaNetX MNXR53364.
- acyl carrier protein + Isovaleryl-CoA <=> 3-methylbutanoyl-ACP,isovaleryl-ACP + CoA in the cytosol. 3-methylbutanoyl-CoA[acyl-carrier-protein] transferase (EC 2.3.1.180), encoded by ECDEC7C_RS18280. MetaNetX MNXR53358.
- CoA + Palmitoyl-ACP (n-C16:0ACP) <=> acyl carrier protein + Palmitoyl-CoA (n-C16:0CoA) in the cytosol. hexadecanoyl-ACP[acyl-carrier-protein] transferase (EC 2.3.1.180), encoded by ECDEC7C_RS18280. MetaNetX MNXR78083.
- CoA + Octadecanoyl-ACP (n-C18:0ACP) <=> acyl carrier protein + Stearoyl-CoA (n-C18:0CoA) in the cytosol. stearyl-ACP[acyl-carrier-protein] transferase (EC 2.3.1.180), encoded by ECDEC7C_RS18280. MetaNetX MNXR53368.
- CoA + Myristoyl-ACP (n-C14:0ACP) <=> acyl carrier protein + Tetradecanoyl-CoA (n-C14:0CoA) in the cytosol. tetradecanoyl-ACP[acyl-carrier-protein] transferase (EC 2.3.1.180), encoded by ECDEC7C_RS18280. MetaNetX MNXR53366.
- Glycerol 3-phosphate + H+ + fa1coa,Iso-C14:0 CoA Isotetradecanoyl-CoA => 1-isotetradecanoyl-sn-glycerol 3-phosphate (12-methyl-tridecanoyl, iso-C14) + CoA in the cytosol. isotetradecanoyl-glycerol-3-phosphate O-acyltransferase (EC 2.3.1.15), encoded by (ECDEC7C_RS02475 or WP_001272796.1) or (ECDEC7C_RS18505 and ECDEC7C_RS07825). MetaNetX MNXR28664.
- Glycerol 3-phosphate + H+ + fa3coa,Iso-C15:0 CoA Isopentadecanoyl-CoA => 1-isopentadecanoyl-sn-glycerol 3-phosphate (13-methyl-tetradecanoyl, iso-C15) + CoA in the cytosol. isopentadecanoyl-glycerol-3-phosphate O-acyltransferase (EC 2.3.1.15), encoded by (ECDEC7C_RS02475 or WP_001272796.1) or (ECDEC7C_RS07825 and ECDEC7C_RS18505). MetaNetX MNXR28665.
- 1-isoheptadecanoyl-sn-glycerol 3-phosphate (15-methyl-hexadecanoyl, iso-C17) + fa11coa, Iso-C17:0 CoA Isoheptadecanoyl-CoA => CoA + 1,2-diisoheptadecanoyl-sn-glycerol 3-phosphate (15-methyl-hexadecanoyl, iso-C17) in the cytosol. isoheptadecanoyl-1-acylglycerol-3-phosphate O-acyltransferase (EC 2.3.1.51), no gene assigned. MetaNetX MNXR28672.
- CTP + H+ + 1,2-diisoheptadecanoyl-sn-glycerol 3-phosphate (15-methyl-hexadecanoyl, iso-C17) => CDP-1,2-diisoheptadecanoylglycerol (15-methyl-hexadecanoyl, iso-C17) + Diphosphate in the cytosol. isoheptadecanoyl-phosphatidate cytidylyltransferase (EC 2.7.7.41), encoded by ECDEC7C_RS22635 or ECDEC7C_RS16790 or WP_000922446.1. MetaNetX MNXR80501.
- CDP-1,2-diisoheptadecanoylglycerol (15-methyl-hexadecanoyl, iso-C17) + Glycerol 3-phosphate => CMP + H+ + Phosphatidylglycerophosphate (15-methyl-hexadecanoyl, iso-C17) in the cytosol. isoheptadecanoyl-CDPdiacylglycerolsn-glycerol-3-phosphate 3-phosphatidyltransferase (EC 2.7.8.5), encoded by ECDEC7C_RS13855 or WP_001160187.1 or ECDEC7C_RS16795. MetaNetX MNXR28716.
- H2O + Phosphatidylglycerophosphate (15-methyl-hexadecanoyl, iso-C17) => Phosphatidylglycerol (15-methyl-hexadecanoyl, iso-C17) + phosphate in the cytosol. isoheptadecanoyl-Phosphatidylglycerophosphate phosphohydrolase (EC 3.1.3.27), encoded by (ECDEC7C_RS21630 or WP_000154044.1) or (WP_001256538.1 or ECDEC7C_RS17255). MetaNetX MNXR28722.
- 2 Phosphatidylglycerol (15-methyl-hexadecanoyl, iso-C17) <=> cardiolipin (15-methyl-hexadecanoyl, iso-C17) + Glycerol in the cytosol. isoheptadecanoyl-cardiolipin synthase (EC 2.7.8.-), encoded by ECDEC7C_RS17400 or ECDEC7C_RS19965. MetaNetX MNXR80556.
- 2 Phosphatidylglycerol (ditetradecanoyl, n-C14:0) <=> cardiolipin (tetratetradecanoyl, n-C14:0) + Glycerol in the cytosol. myristoyl-cardiolipin synthase (EC 2.7.8.-), encoded by ECDEC7C_RS19965 or ECDEC7C_RS17400. MetaNetX MNXR94338.
- 2 Phosphatidylglycerol (dihexadecanoyl, n-C16:0) <=> cardiolipin (tetrahexadecanoyl, n-C16:0) + Glycerol in the cytosol. palmitoyl-cardiolipin synthase (EC 2.7.8.-), encoded by ECDEC7C_RS17400 or ECDEC7C_RS19965. MetaNetX MNXR80553.
- 2 Phosphatidylglycerol (dioctadecanoyl, n-C18:0) <=> cardiolipin (tetraoctadecanoyl, n-C18:0) + Glycerol in the cytosol. stearoyl-cardiolipin synthase (EC 2.7.8.-), encoded by ECDEC7C_RS19965 or ECDEC7C_RS17400. MetaNetX MNXR80555.
- 2 Phosphatidylglycerol (12-methyl-tetradecanoyl, anteiso-C15) <=> cardiolipin (12-methyl-tetradecanoyl, anteiso-C15) + Glycerol in the cytosol. anteisopentadecanoyl-cardiolipin synthase (EC 2.7.8.-), encoded by ECDEC7C_RS19965 or ECDEC7C_RS17400. MetaNetX MNXR80560.
- 2 Phosphatidylglycerol (14-methyl-hexadecanoyl, anteiso-C17) <=> cardiolipin (14-methyl-hexadecanoyl, anteiso-C17) + Glycerol in the cytosol. anteisoheptadecanoyl-cardiolipin synthase (EC 2.7.8.-), encoded by ECDEC7C_RS19965 or ECDEC7C_RS17400. MetaNetX MNXR80557.
- 2 Phosphatidylglycerol (12-methyltridecanoyl, iso-C14) <=> cardiolipin (12-methyl-tridecanoyl, iso-C14) + Glycerol in the cytosol. isotetradecanoyl-cardiolipin synthase (EC 2.7.8.-), encoded by ECDEC7C_RS19965 or ECDEC7C_RS17400. MetaNetX MNXR80558.
- 2 Phosphatidylglycerol (13-methyltetradecanoyl, iso-C15) <=> cardiolipin (13-methyl-tetradecanoyl, iso-C15) + Glycerol in the cytosol. isopentadecanoyl-cardiolipin synthase (EC 2.7.8.-), encoded by ECDEC7C_RS19965 or ECDEC7C_RS17400. MetaNetX MNXR80559.
- 2 Phosphatidylglycerol (14-methylpentadecanoyl, iso-C16) <=> cardiolipin (14-methyl-pentadecanoyl, iso-C16) + Glycerol in the cytosol. isohexadecanoyl-cardiolipin synthase (EC 2.7.8.-), encoded by ECDEC7C_RS17400 or ECDEC7C_RS19965. MetaNetX MNXR80561.
- Glycerol + NAD+ => glycerone + H+ + NADH in the cytosol. Glycerol dehydrogenase (EC 1.1.1.6), encoded by (WP_000374004.1 or ECDEC7C_RS20870 or ECDEC7C_RS03065) or (WP_000374004.1 or ECDEC7C_RS20870 or ECDEC7C_RS03065). MetaNetX MNXR69172.
- ATP + Glycerol => ADP + Glycerol 3-phosphate + H+ in the cytosol. Glycerol Kinase (EC 2.7.1.30), encoded by ECDEC7C_RS03175 or WP_032174946.1. Rhea 21647; KEGG R00847; MetaNetX MNXR100348.
- Dodecanoyl-ACP (n-C12:0ACP) + Glycerol 3-phosphate => 1-acyl-sn-glycerol 3-phosphate(2-) + acyl carrier protein in the cytosol. glycerol-3-phosphate acyltransferase (C12:0) (EC 2.3.1.15), encoded by (WP_001272796.1 or ECDEC7C_RS02475) or (ECDEC7C_RS18505 and ECDEC7C_RS07825). MetaNetX MNXR55513.
- 1-acyl-sn-glycerol 3-phosphate(2-) + H2O => laurate + Glycerol 3-phosphate + H+ in the cytosol. Lysophospholipase L1 (2-acylglycerophosphotidate, n-C12:0) (EC 3.1.1.5), encoded by WP_000487654.1 or ECDEC7C_RS03685. MetaNetX MNXR3269.
- Glycerol 3-phosphate + Myristoyl-ACP (n-C14:0ACP) => 1-tetradecanoyl-sn-glycerol 3-phosphate + acyl carrier protein in the cytosol. glycerol-3-phosphate acyltransferase (C14:0) (EC 2.3.1.15), encoded by (ECDEC7C_RS02475 or WP_001272796.1) or (ECDEC7C_RS07825 and ECDEC7C_RS18505). MetaNetX MNXR69065.
- 1-tetradecanoyl-sn-glycerol 3-phosphate + H2O => Glycerol 3-phosphate + H+ + tetradecanoate (n-C14:0) in the cytosol. Lysophospholipase L1 (2-acylglycerophosphotidate, n-C14:0) (EC 3.1.1.5), encoded by ECDEC7C_RS03685 or WP_000487654.1. MetaNetX MNXR3270.
- Glycerol 3-phosphate + cis-tetradec-7-enoyl-[acyl-carrier protein] (n-C14:1) => 1-tetradec-7-enoyl-sn-glycerol 3-phosphate + acyl carrier protein in the cytosol. glycerol-3-phosphate acyltransferase (C14:1) (EC 2.3.1.15), encoded by (WP_001272796.1 or ECDEC7C_RS02475) or (ECDEC7C_RS18505 and ECDEC7C_RS07825). MetaNetX MNXR69066.
- 1-tetradec-7-enoyl-sn-glycerol 3-phosphate + H2O => Glycerol 3-phosphate + H+ + tetradecenoate (n-C14:1) in the cytosol. Lysophospholipase L1 (2-acylglycerophosphotidate, n-C14:1) (EC 3.1.1.5), encoded by ECDEC7C_RS03685 or WP_000487654.1. MetaNetX MNXR69333.
- Glycerol 3-phosphate + Palmitoyl-ACP (n-C16:0ACP) => 1-hexadecanoyl-sn-glycerol 3-phosphate + acyl carrier protein in the cytosol. glycerol-3-phosphate acyltransferase (C16:0) (EC 2.3.1.15), encoded by (ECDEC7C_RS02475 or WP_001272796.1) or (ECDEC7C_RS18505 and ECDEC7C_RS07825). MetaNetX MNXR69067.
- 1-hexadecanoyl-sn-glycerol 3-phosphate + H2O => Glycerol 3-phosphate + H+ + Hexadecanoate (n-C16:0) in the cytosol. Lysophospholipase L1 (2-acylglycerophosphotidate, n-C16:0) (EC 3.1.1.5), encoded by ECDEC7C_RS03685 or WP_000487654.1. MetaNetX MNXR69334.
- Glycerol 3-phosphate + cis-hexadec-9-enoyl-[acyl-carrier protein] (n-C16:1) => 1-hexadec-9-enoyl-sn-glycerol 3-phosphate + acyl carrier protein in the cytosol. glycerol-3-phosphate acyltransferase (C16:1) (EC 2.3.1.15), encoded by (ECDEC7C_RS02475 or WP_001272796.1) or (ECDEC7C_RS07825 and ECDEC7C_RS18505). MetaNetX MNXR82925.
- 1-hexadec-9-enoyl-sn-glycerol 3-phosphate + H2O => Glycerol 3-phosphate + H+ + Hexadecenoate (n-C16:1) in the cytosol. Lysophospholipase L1 (2-acylglycerophosphotidate, n-C16:1) (EC 3.1.1.5), encoded by WP_000487654.1 or ECDEC7C_RS03685. MetaNetX MNXR80380.
- Glycerol 3-phosphate + Octadecanoyl-ACP (n-C18:0ACP) => 1-octadecanoyl-sn-glycerol 3-phosphate + acyl carrier protein in the cytosol. glycerol-3-phosphate acyltransferase (C18:0) (EC 2.3.1.15), encoded by (WP_001272796.1 or ECDEC7C_RS02475) or (ECDEC7C_RS07825 and ECDEC7C_RS18505). MetaNetX MNXR82926.
- 1-octadecanoyl-sn-glycerol 3-phosphate + Octadecanoyl-ACP (n-C18:0ACP) => acyl carrier protein + 1,2-dioctadecanoyl-sn-glycerol 3-phosphate in the cytosol. 1-octadecanoyl-sn-glycerol 3-phosphate O-acyltransferase (n-C18:0) (EC 2.3.1.51), no gene assigned. MetaNetX MNXR81586.
- CTP + H+ + 1,2-dioctadecanoyl-sn-glycerol 3-phosphate => CDP-1,2-dioctadecanoylglycerol + Diphosphate in the cytosol. CDP-diacylglycerol synthetase (n-C18:0) (EC 2.7.7.41), encoded by ECDEC7C_RS16790 or ECDEC7C_RS22635 or WP_000922446.1. MetaNetX MNXR82154.
- CDP-1,2-dioctadecanoylglycerol + H2O => CMP + 2 H+ + 1,2-dioctadecanoyl-sn-glycerol 3-phosphate in the cytosol. CDP-Diacylglycerol pyrophostatase (n-C18:0) (EC 3.6.1.26), encoded by ECDEC7C_RS03215. MetaNetX MNXR81886.
- CDP-1,2-dioctadecanoylglycerol + Glycerol 3-phosphate => CMP + H+ + Phosphatidylglycerophosphate (dioctadecanoyl, n-C18:0) in the cytosol. Phosphatidylglycerol synthase (n-C18:0) (EC 2.7.8.5), encoded by ECDEC7C_RS16795 or WP_001160187.1 or ECDEC7C_RS13855. MetaNetX MNXR69698.
- H2O + Phosphatidylglycerophosphate (dioctadecanoyl, n-C18:0) => Phosphatidylglycerol (dioctadecanoyl, n-C18:0) + phosphate in the cytosol. phosphatidylglycerol phosphate phosphatase (n-C18:0) (EC 3.1.3.27), encoded by (ECDEC7C_RS21630 or WP_000154044.1) or (ECDEC7C_RS17255 or WP_001256538.1). MetaNetX MNXR69686.
- CDP-1,2-dioctadecanoylglycerol + L-serine => CMP + H+ + phosphatidylserine (dioctadecanoyl, n-C18:0) in the cytosol. Phosphatidylserine syntase (n-C18:0) (EC 2.7.8.8), encoded by ECDEC7C_RS10370. MetaNetX MNXR69817.
- H+ + phosphatidylserine (dioctadecanoyl, n-C18:0) => CO2 + phosphatidylethanolamine (dioctadecanoyl, n-C18:0) in the cytosol. Phosphatidylserine decarboxylase (n-C18:0) (EC 4.1.1.65), encoded by ECDEC7C_RS01875. MetaNetX MNXR69806.
- 1-octadecanoyl-sn-glycerol 3-phosphate + H2O => Glycerol 3-phosphate + H+ + octadecanoate (n-C18:0) in the cytosol. Lysophospholipase L1 (2-acylglycerophosphotidate, n-C18:0) (EC 3.1.1.5), encoded by WP_000487654.1 or ECDEC7C_RS03685. MetaNetX MNXR69336.
- Glycerol 3-phosphate + cis-octadec-11-enoyl-[acyl-carrier protein] (n-C18:1) => 1-octadec-11-enoyl-sn-glycerol 3-phosphate + acyl carrier protein in the cytosol. glycerol-3-phosphate acyltransferase (C18:1) (EC 2.3.1.15), encoded by (WP_001272796.1 or ECDEC7C_RS02475) or (ECDEC7C_RS07825 and ECDEC7C_RS18505). MetaNetX MNXR82928.
- 1-octadec-11-enoyl-sn-glycerol 3-phosphate + H2O => Glycerol 3-phosphate + H+ + octadecenoate (n-C18:1) in the cytosol. Lysophospholipase L1 (2-acylglycerophosphotidate, n-C18:1) (EC 3.1.1.5), encoded by ECDEC7C_RS03685 or WP_000487654.1. MetaNetX MNXR69337.
- fa4coa,Anteiso-C15:0 CoA Anteisopentadecanoyl-CoA + Glycerol 3-phosphate + H+ => 1-anteisopentadecanoyl-sn-glycerol 3-phosphate (12-methyl-tetradecanoyl, anteiso-C15) + CoA in the cytosol. anteisopentadecanoyl-glycerol-3-phosphate O-acyltransferase (EC 2.3.1.15), encoded by (WP_001272796.1 or ECDEC7C_RS02475) or (ECDEC7C_RS18505 and ECDEC7C_RS07825). MetaNetX MNXR28666.
- fa12coa,Anteiso-C17:0 CoA Anteisoheptadecanoyl-CoA + Glycerol 3-phosphate => 1-anteisoheptadecanoyl-sn-glycerol 3-phosphate (14-methyl-hexadecanoyl, anteiso-C17) + CoA in the cytosol. anteisoheptadecanoyl-glycerol-3-phosphate O-acyltransferase (EC 2.3.1.15), encoded by (ECDEC7C_RS02475 or WP_001272796.1) or (ECDEC7C_RS07825 and ECDEC7C_RS18505). MetaNetX MNXR28663.
- 1-anteisoheptadecanoyl-sn-glycerol 3-phosphate (14-methyl-hexadecanoyl, anteiso-C17) + fa12coa,Anteiso-C17:0 CoA Anteisoheptadecanoyl-CoA => CoA + 1,2-dianteisoheptadecanoyl-sn-glycerol 3-phosphate (14-methyl-hexadecanoyl, anteiso-C17) in the cytosol. anteisoheptadecanoyl-1-acylglycerol-3-phosphate O-acyltransferase (EC 2.3.1.51), no gene assigned. MetaNetX MNXR28671.
- CTP + H+ + 1,2-dianteisoheptadecanoyl-sn-glycerol 3-phosphate (14-methyl-hexadecanoyl, anteiso-C17) => CDP-1,2-dianteisoheptadecanoylglycerol (14-methyl-hexadecanoyl, anteiso-C17) + Diphosphate in the cytosol. anteisoheptadecanoyl-phosphatidate cytidylyltransferase (EC 2.7.7.41), encoded by WP_000922446.1 or ECDEC7C_RS22635 or ECDEC7C_RS16790. MetaNetX MNXR80502.
- CDP-1,2-dianteisoheptadecanoylglycerol (14-methyl-hexadecanoyl, anteiso-C17) + Glycerol 3-phosphate => CMP + H+ + Phosphatidylglycerophosphate (14-methyl-hexadecanoyl, anteiso-C17) in the cytosol. anteisoheptadecanoyl-CDPdiacylglycerolsn-glycerol-3-phosphate 3-phosphatidyltransferase (EC 2.7.8.5), encoded by WP_001160187.1 or ECDEC7C_RS13855 or ECDEC7C_RS16795. MetaNetX MNXR28717.
- H2O + Phosphatidylglycerophosphate (14-methyl-hexadecanoyl, anteiso-C17) => Phosphatidylglycerol (14-methyl-hexadecanoyl, anteiso-C17) + phosphate in the cytosol. anteisoheptadecanoyl-Phosphatidylglycerophosphate phosphohydrolase (EC 3.1.3.27), encoded by (WP_000154044.1 or ECDEC7C_RS21630) or (WP_001256538.1 or ECDEC7C_RS17255). MetaNetX MNXR28723.
- CDP-1,2-dianteisoheptadecanoylglycerol (14-methyl-hexadecanoyl, anteiso-C17) + L-serine => CMP + H+ + Phosphatidylserine (14-methyl-hexadecanoyl, anteiso-C17) in the cytosol. anteisoheptadecanoyl-CDPdiacylglycerol-serine O-phosphatidyltransferase (EC 2.7.8.8), encoded by ECDEC7C_RS10370. MetaNetX MNXR28684.
- H+ + Phosphatidylserine (14-methyl-hexadecanoyl, anteiso-C17) => CO2 + Phosphatidylethanolamine (14-methyl-hexadecanoyl, anteiso-C17) in the cytosol. anteisoheptadecanoyl-phosphatidylserine decarboxylase (EC 4.1.1.65), encoded by ECDEC7C_RS01875. MetaNetX MNXR28690.
- Glycerol 3-phosphate + H+ + fa6coa,Iso-C16:0 CoA Isohexadecanoyl-CoA => 1-isohexadecanoyl-sn-glycerol 3-phosphate (14-methyl-pentadecanoyl, iso-C16) + CoA in the cytosol. isohexadecanoyl-glycerol-3-phosphate O-acyltransferase (EC 2.3.1.15), encoded by (WP_001272796.1 or ECDEC7C_RS02475) or (ECDEC7C_RS07825 and ECDEC7C_RS18505). MetaNetX MNXR28667.
- Glycerol 3-phosphate + fa11coa, Iso-C17:0 CoA Isoheptadecanoyl-CoA => 1-isoheptadecanoyl-sn-glycerol 3-phosphate (15-methyl-hexadecanoyl, iso-C17) + CoA in the cytosol. isoheptadecanoyl-glycerol-3-phosphate O-acyltransferase (EC 2.3.1.15), encoded by (WP_001272796.1 or ECDEC7C_RS02475) or (ECDEC7C_RS18505 and ECDEC7C_RS07825). MetaNetX MNXR28662.
- Glycerol 3-phosphate + NAD+ <=> Dihydroxyacetone phosphate + H+ + NADH in the cytosol. Glycerol-3-Phosphate Dehydrogenase (NAD) (EC 1.1.1.94), encoded by ECDEC7C_RS05100 or ECDEC7C_RS05100. MetaNetX MNXR2438.
- Dihydroxyacetone phosphate + H2O => glycerone + phosphate in the cytosol. Alkaline Phosphatase (EC 3.1.3.1), encoded by (ECDEC7C_RS21800 or WP_001356231.1) or WP_000114234.1. MetaNetX MNXR662.
- Acyl coenzyme A + Dihydroxyacetone phosphate <=> 1-acylglycerone 3-phosphate(2-) + CoA + H+ in the cytosol. Acyl-CoA:glycerone-phosphate O-acyltransferase, encoded by WP_001122789.1 or ECDEC7C_RS02670.
- Glycerol 3-phosphate + NADP+ => Dihydroxyacetone phosphate + H+ + NADPH in the cytosol. glycerol-3-phosphate dehydrogenase (NADP) (EC 1.1.1.94), encoded by ECDEC7C_RS05100 or ECDEC7C_RS05100. Rhea 11099; KEGG R00844; MetaNetX MNXR99877.
- Glycerol 3-phosphate + Ubiquinone-8 => Dihydroxyacetone phosphate + Ubiquinol-8 in the cytosol. glycerol-3-phosphate dehydrogenase (ubiquinone-8) (EC 1.1.99.5), encoded by WP_000448153.1. MetaNetX MNXR69074.
- Glycerol 3-phosphate + Menaquinone 8 => Dihydroxyacetone phosphate + Menaquinol 8 in the cytosol. glycerol-3-phosphate dehydrogenase (menaquinone-8) (EC 1.1.99.5), encoded by ECDEC7C_RS06020 or ((WP_000857257.1 or ECDEC7C_RS11935) and (WP_001209922.1 or ECDEC7C_RS11930)). MetaNetX MNXR26706.
- 2-Demethylmenaquinone 8 + Glycerol 3-phosphate => 2-Demethylmenaquinol 8 + Dihydroxyacetone phosphate in the cytosol. glycerol-3-phosphate dehydrogenase (demethylmenaquinone-8) (EC 1.1.99.5), encoded by ECDEC7C_RS06020 or ((ECDEC7C_RS11935 or WP_000857257.1) and (WP_001209922.1 or ECDEC7C_RS11930)). MetaNetX MNXR69075.
- FAD + Glycerol 3-phosphate => Dihydroxyacetone phosphate + FADH2 in the cytosol. glycerol 3 phosphate dehydrogenase FAD irreversible, encoded by (WP_001209922.1 or ECDEC7C_RS11930) or ECDEC7C_RS06020 or (ECDEC7C_RS11935 or WP_000857257.1) or WP_000448153.1.
- CDP-1,2-didodecanoylglycerol + Glycerol 3-phosphate => CMP + H+ + Phosphatidylglycerophosphate (didodecanoyl, n-C12:0) in the cytosol. Phosphatidylglycerol synthase (n-C12:0) (EC 2.7.8.5), encoded by ECDEC7C_RS13855 or WP_001160187.1 or ECDEC7C_RS16795. MetaNetX MNXR69692.
- H2O + Phosphatidylglycerophosphate (didodecanoyl, n-C12:0) => Phosphatidylglycerol (didodecanoyl, n-C12:0) + phosphate in the cytosol. phosphatidylglycerol phosphate phosphatase (n-C14:0) (EC 3.1.3.27), encoded by (ECDEC7C_RS21630 or WP_000154044.1) or (WP_001256538.1 or ECDEC7C_RS17255). MetaNetX MNXR69680.
- CDP-1,2-ditetradecanoylglycerol + Glycerol 3-phosphate => CMP + H+ + Phosphatidylglycerophosphate (ditetradecanoyl, n-C14:0) in the cytosol. Phosphatidylglycerol synthase (n-C14:0) (EC 2.7.8.5), encoded by WP_001160187.1 or ECDEC7C_RS13855 or ECDEC7C_RS16795. MetaNetX MNXR69693.
- H2O + Phosphatidylglycerophosphate (ditetradecanoyl, n-C14:0) => Phosphatidylglycerol (ditetradecanoyl, n-C14:0) + phosphate in the cytosol. phosphatidylglycerol phosphate phosphatase (n-C14:0) (EC 3.1.3.27), encoded by (ECDEC7C_RS21630 or WP_000154044.1) or (ECDEC7C_RS17255 or WP_001256538.1). MetaNetX MNXR94243.
- CDP-1,2-ditetradec-7-enoylglycerol + Glycerol 3-phosphate => CMP + H+ + Phosphatidylglycerophosphate (ditetradec-7-enoyl, n-C14:1) in the cytosol. Phosphatidylglycerol synthase (n-C14:1) (EC 2.7.8.5), encoded by WP_001160187.1 or ECDEC7C_RS13855 or ECDEC7C_RS16795. MetaNetX MNXR69694.
- H2O + Phosphatidylglycerophosphate (ditetradec-7-enoyl, n-C14:1) => Phosphatidylglycerol (ditetradec-7-enoyl, n-C14:1) + phosphate in the cytosol. phosphatidylglycerol phosphate phosphatase (n-C14:1) (EC 3.1.3.27), encoded by (WP_000154044.1 or ECDEC7C_RS21630) or (ECDEC7C_RS17255 or WP_001256538.1). MetaNetX MNXR94244.
- CDP-1,2-dihexadecanoylglycerol + Glycerol 3-phosphate => CMP + H+ + Phosphatidylglycerophosphate (dihexadecanoyl, n-C16:0) in the cytosol. Phosphatidylglycerol synthase (n-C16:0) (EC 2.7.8.5), encoded by ECDEC7C_RS16795 or WP_001160187.1 or ECDEC7C_RS13855. MetaNetX MNXR69695.
- H2O + Phosphatidylglycerophosphate (dihexadecanoyl, n-C16:0) => Phosphatidylglycerol (dihexadecanoyl, n-C16:0) + phosphate in the cytosol. phosphatidylglycerol phosphate phosphatase (n-C16:0) (EC 3.1.3.27), encoded by (WP_000154044.1 or ECDEC7C_RS21630) or (WP_001256538.1 or ECDEC7C_RS17255). MetaNetX MNXR69683.
- CDP-1,2-dihexadec-9-enoylglycerol + Glycerol 3-phosphate => CMP + H+ + Phosphatidylglycerophosphate (dihexadec-9-enoyl, n-C16:1) in the cytosol. Phosphatidylglycerol synthase (n-C16:1) (EC 2.7.8.5), encoded by ECDEC7C_RS16795 or ECDEC7C_RS13855 or WP_001160187.1. MetaNetX MNXR69697.
- H2O + Phosphatidylglycerophosphate (dihexadec-9-enoyl, n-C16:1) => Phosphatidylglycerol (dihexadec-9-enoyl, n-C16:1) + phosphate in the cytosol. phosphatidylglycerol phosphate phosphatase (n-C16:1) (EC 3.1.3.27), encoded by (WP_000154044.1 or ECDEC7C_RS21630) or (ECDEC7C_RS17255 or WP_001256538.1). MetaNetX MNXR69685.
- CDP-1,2-dioctadec-11-enoylglycerol + Glycerol 3-phosphate => CMP + H+ + Phosphatidylglycerophosphate (dioctadec-11-enoyl, n-C18:1) in the cytosol. Phosphatidylglycerol synthase (n-C18:1) (EC 2.7.8.5), encoded by WP_001160187.1 or ECDEC7C_RS13855 or ECDEC7C_RS16795. MetaNetX MNXR69699.
- H2O + Phosphatidylglycerophosphate (dioctadec-11-enoyl, n-C18:1) => Phosphatidylglycerol (dioctadec-11-enoyl, n-C18:1) + phosphate in the cytosol. phosphatidylglycerol phosphate phosphatase (n-C18:1) (EC 3.1.3.27), encoded by (ECDEC7C_RS21630 or WP_000154044.1) or (WP_001256538.1 or ECDEC7C_RS17255). MetaNetX MNXR69687.
- CDP-1,2-dianteisopentadecanoylglycerol (12-methyl-tetradecanoyl, anteiso-C15) + Glycerol 3-phosphate => CMP + H+ + Phosphatidylglycerophosphate (12-methyl-tetradecanoyl, anteiso-C15) in the cytosol. anteisopentadecanoyl-CDPdiacylglycerolsn-glycerol-3-phosphate 3-phosphatidyltransferase (EC 2.7.8.5), encoded by ECDEC7C_RS16795 or WP_001160187.1 or ECDEC7C_RS13855. MetaNetX MNXR28720.
- H2O + Phosphatidylglycerophosphate (12-methyl-tetradecanoyl, anteiso-C15) => Phosphatidylglycerol (12-methyl-tetradecanoyl, anteiso-C15) + phosphate in the cytosol. anteisopentadecanoyl-Phosphatidylglycerophosphate phosphohydrolase (EC 3.1.3.27), encoded by (WP_000154044.1 or ECDEC7C_RS21630) or (ECDEC7C_RS17255 or WP_001256538.1). MetaNetX MNXR28726.
- CDP-1,2-diisotetradecanoylglycerol (12-methyl-tridecanoyl, iso-C14) + Glycerol 3-phosphate => CMP + H+ + Phosphatidylglycerophosphate (12-methyltridecanoyl, iso-C14) in the cytosol. isotetradecanoyl-CDPdiacylglycerolsn-glycerol-3-phosphate 3-phosphatidyltransferase (EC 2.7.8.5), encoded by ECDEC7C_RS16795 or ECDEC7C_RS13855 or WP_001160187.1. MetaNetX MNXR28718.
- H2O + Phosphatidylglycerophosphate (12-methyltridecanoyl, iso-C14) => Phosphatidylglycerol (12-methyltridecanoyl, iso-C14) + phosphate in the cytosol. isotetradecanoyl-Phosphatidylglycerophosphate phosphohydrolase (EC 3.1.3.27), encoded by (ECDEC7C_RS21630 or WP_000154044.1) or (ECDEC7C_RS17255 or WP_001256538.1). MetaNetX MNXR28724.
- CDP-1,2-diisopentadecanoylglycerol (13-methyl-tetradecanoyl, iso-C15) + Glycerol 3-phosphate => CMP + H+ + Phosphatidylglycerophosphate (13-methyltetradecanoyl, iso-C15) in the cytosol. isopentadecanoyl-CDPdiacylglycerolsn-glycerol-3-phosphate 3-phosphatidyltransferase (EC 2.7.8.5), encoded by ECDEC7C_RS13855 or WP_001160187.1 or ECDEC7C_RS16795. MetaNetX MNXR28719.
- H2O + Phosphatidylglycerophosphate (13-methyltetradecanoyl, iso-C15) => Phosphatidylglycerol (13-methyltetradecanoyl, iso-C15) + phosphate in the cytosol. isopentadecanoyl-Phosphatidylglycerophosphate phosphohydrolase (EC 3.1.3.27), encoded by (WP_000154044.1 or ECDEC7C_RS21630) or (WP_001256538.1 or ECDEC7C_RS17255). MetaNetX MNXR28725.
- CDP-1,2-diisohexadecanoylglycerol (14-methyl-pentadecanoyl, iso-C16) + Glycerol 3-phosphate => CMP + H+ + Phosphatidylglycerophosphate (14-methylpentadecanoyl, iso-C16) in the cytosol. isohexadecanoyl-CDPdiacylglycerolsn-glycerol-3-phosphate 3-phosphatidyltransferase (EC 2.7.8.5), encoded by ECDEC7C_RS16795 or ECDEC7C_RS13855 or WP_001160187.1. MetaNetX MNXR28721.
- H2O + Phosphatidylglycerophosphate (14-methylpentadecanoyl, iso-C16) => Phosphatidylglycerol (14-methylpentadecanoyl, iso-C16) + phosphate in the cytosol. isohexadecanoyl-Phosphatidylglycerophosphate phosphohydrolase (EC 3.1.3.27), encoded by (WP_000154044.1 or ECDEC7C_RS21630) or (ECDEC7C_RS17255 or WP_001256538.1). MetaNetX MNXR28727.
- CDP-1,2-diisoheptadecanoylglycerol (15-methyl-hexadecanoyl, iso-C17) + L-serine => CMP + H+ + Phosphatidylserine (15-methyl-hexadecanoyl, iso-C17) in the cytosol. isoheptadecanoyl-CDPdiacylglycerol-serine O-phosphatidyltransferase (EC 2.7.8.8), encoded by ECDEC7C_RS10370. MetaNetX MNXR28683.